Cardiolipin Biosynthesis CL(22:5(7Z,10Z,13Z,16Z,19Z)/16:1(9Z)/22:5(7Z,10Z,13Z,16Z,19Z)/20:4(5Z,8Z,11Z,14Z)) (SMP0072476, PW073492)

Organism: Mus musculus
Category: Metabolic

Reactions and transport
1. NADH + Dihydroxyacetone phosphate + Hydrogen Ion => NAD + Glycerol 3-phosphate; catalysed by Glycerol-3-phosphate dehydrogenase [NAD(+)], cytoplasmic (Gpd1)
2. Clupanodonoyl-CoA + Glycerol 3-phosphate => Coenzyme A + LPA(22:5(7Z,10Z,13Z,16Z,19Z)/0:0); catalysed by Glycerol-3-phosphate acyltransferase 1, mitochondrial (Gpam)
3. LPA(22:5(7Z,10Z,13Z,16Z,19Z)/0:0) + Palmitoleyl-CoA => Coenzyme A + PA(22:5(7Z,10Z,13Z,16Z,19Z)/16:1(9Z)); catalysed by 1-acyl-sn-glycerol-3-phosphate acyltransferase epsilon (Agpat5)
4. Transport: PA(22:5(7Z,10Z,13Z,16Z,19Z)/16:1(9Z)) [Mitochondrial Outer Membrane] => PA(22:5(7Z,10Z,13Z,16Z,19Z)/16:1(9Z)) [Mitochondrial Inner Membrane]
5. Cytidine triphosphate + PA(22:5(7Z,10Z,13Z,16Z,19Z)/16:1(9Z)) => Pyrophosphate + CDP-DG(22:5(7Z,10Z,13Z,16Z,19Z)/16:1(9Z)); catalysed by Phosphatidate cytidylyltransferase 2 (Cds2); EC 2.7.7.41
6. Glycerol 3-phosphate + CDP-DG(22:5(7Z,10Z,13Z,16Z,19Z)/16:1(9Z)) => Cytidine monophosphate + PGP(22:5(7Z,10Z,13Z,16Z,19Z)/16:1(9Z)); catalysed by CDP-diacylglycerol--glycerol-3-phosphate 3-phosphatidyltransferase, mitochondrial (Pgs1); EC 2.7.8.5
7. Water + PGP(22:5(7Z,10Z,13Z,16Z,19Z)/16:1(9Z)) => PG(22:5(7Z,10Z,13Z,16Z,19Z)/16:1(9Z)) + Phosphate; catalysed by Phosphatidylglycerophosphatase and protein-tyrosine phosphatase 1 (Ptpmt1)
8. CDP-DG(22:5(7Z,10Z,13Z,16Z,19Z)/20:4(5Z,8Z,11Z,14Z)) + PG(22:5(7Z,10Z,13Z,16Z,19Z)/16:1(9Z)) => Cytidine monophosphate + CL(22:5(7Z,10Z,13Z,16Z,19Z)/16:1(9Z)/22:5(7Z,10Z,13Z,16Z,19Z)/20:4(5Z,8Z,11Z,14Z)); catalysed by Cardiolipin synthase (CMP-forming) (Crls1)

Linked pathways
Glycolysis via Dihydroxyacetone phosphate

Proteins
Glycerol-3-phosphate acyltransferase 1, mitochondrial (Gpam, Q61586); Phosphatidylglycerophosphatase and protein-tyrosine phosphatase 1 (Ptpmt1, Q66GT5); CDP-diacylglycerol--glycerol-3-phosphate 3-phosphatidyltransferase, mitochondrial (Pgs1, Q8BHF7); Phosphatidate cytidylyltransferase 2 (Cds2, Q99L43); 1-acyl-sn-glycerol-3-phosphate acyltransferase epsilon (Agpat5, Q9D1E8); Cardiolipin synthase (CMP-forming) (Crls1, Q80ZM8); Glycerol-3-phosphate dehydrogenase [NAD(+)], cytoplasmic (Gpd1, P13707)

Metabolites
CDP-DG(22:5(7Z,10Z,13Z,16Z,19Z)/16:1(9Z)); CDP-DG(22:5(7Z,10Z,13Z,16Z,19Z)/20:4(5Z,8Z,11Z,14Z)); CL(22:5(7Z,10Z,13Z,16Z,19Z)/16:1(9Z)/22:5(7Z,10Z,13Z,16Z,19Z)/20:4(5Z,8Z,11Z,14Z)); Clupanodonoyl-CoA; Coenzyme A; Cytidine monophosphate; Cytidine triphosphate; Dihydroxyacetone phosphate; Glycerol 3-phosphate; Hydrogen Ion; LPA(22:5(7Z,10Z,13Z,16Z,19Z)/0:0); NAD; NADH; PA(22:5(7Z,10Z,13Z,16Z,19Z)/16:1(9Z)); PG(22:5(7Z,10Z,13Z,16Z,19Z)/16:1(9Z)); PGP(22:5(7Z,10Z,13Z,16Z,19Z)/16:1(9Z)); Palmitoleyl-CoA; Phosphate; Pyrophosphate; Water

Summary
Cardiolipin (CL) is an important component of the inner mitochondrial membrane where it constitutes about 20% of the total lipid composition. It is essential for the optimal function of numerous enzymes that are involved in mitochondrial energy metabolism (Wikipedia). Cardiolipin biosynthesis occurs mainly in the mitochondria, but there also exists an alternative synthesis route for CDP-diacylglycerol that takes place in the endoplasmic reticulum. This second route may supplement this pathway. All membrane-localized enzymes are coloured dark green in the image. First, dihydroxyacetone phosphate (or glycerone phosphate) from glycolysis is used by the cytosolic enzyme glycerol-3-phosphate dehydrogenase [NAD(+)] to synthesize sn-glycerol 3-phosphate. Second, the mitochondrial outer membrane enzyme glycerol-3-phosphate acyltransferase esterifies an acyl-group to the sn-1 position of sn-glycerol 3-phosphate to form 1-acyl-sn-glycerol 3-phosphate (lysophosphatidic acid or LPA). Third, the enzyme 1-acyl-sn-glycerol-3-phosphate acyltransferase converts LPA into phosphatidic acid (PA or 1,2-diacyl-sn-glycerol 3-phosphate) by esterifying an acyl-group to the sn-2 position of the glycerol backbone. PA is then transferred to the inner mitochondrial membrane to continue cardiolipin synthesis. Fourth, magnesium-dependent phosphatidate cytidylyltransferase catalyzes the conversion of PA into CDP-diacylglycerol. Fifth, CDP-diacylglycerol--glycerol-3-phosphate 3-phosphatidyltransferase synthesizes phosphatidylglycerophosphate (PGP). Sixth, phosphatidylglycerophosphatase and protein-tyrosine phosphatase dephosphorylates PGP to form phosphatidylglycerol (PG). Last, cardiolipin synthase catalyzes the synthesis of cardiolipin by transferring a phosphatidyl group from a second CDP-diacylglycerol to PG. It requires a divalent metal cation cofactor.